AGORA2 Escherichia coli P0305260 9: Fatty acid synthesis
Organism: Escherichia coli P0305260 9
127 reactions and 10 genes.

1. 2-methylpropionyl-ACPmalonyl-[acyl-carrier-protein] C-acyltransferase (decarboxylating) (3OAS2M3), EC 2.3.1.41
   2-methylpropionyl-ACP,isobutyryl-ACP + H+ + Malonyl-[acyl-carrier protein] → 4-methyl-3-oxo-pentanoyl-ACP + acyl carrier protein + CO2  (cytosol)
   Genes: ECP03052609_RS06690 and ECP03052609_RS06670

2. 4-methyl-3-oxo-pentanoyl-ACPNADP+ oxidoreductase (3OAR4M5), EC 1.1.1.100
   4-methyl-3-oxo-pentanoyl-ACP + H+ + NADPH ⇌ 4-methyl-3-hydroxy-pentanoyl-ACP + NADP+  (cytosol)
   Genes: ECP03052609_RS06680 or ECP03052609_RS22755

3. 3-methylbutanoyl-ACPmalonyl-[acyl-carrier-protein] C-acyltransferase (decarboxylating) (3OAS3M4), EC 2.3.1.41
   3-methylbutanoyl-ACP,isovaleryl-ACP + H+ + Malonyl-[acyl-carrier protein] → 5-methyl-3-oxo-hexanoyl-ACP + acyl carrier protein + CO2  (cytosol)
   Genes: ECP03052609_RS06670 and ECP03052609_RS06690

4. 5-methyl-3-oxo-hexanoyl-ACPNADP+ oxidoreductase (3OAR5M6), EC 1.1.1.100
   5-methyl-3-oxo-hexanoyl-ACP + H+ + NADPH ⇌ 5-methyl-3-hydroxy-hexanoyl-ACP + NADP+  (cytosol)
   Genes: ECP03052609_RS06680 or ECP03052609_RS22755

5. 5-methyl-3-hydroxy-hexanoyl-ACP hydro-lyase (3HAD5M6), EC 4.2.1.59
   5-methyl-3-hydroxy-hexanoyl-ACP → 5-methyl-trans-hex-2-enoyl-ACP + H2O  (cytosol)

6. 5-methyl-trans-hex-2-enoyl-ACPNAD+ oxidoreductase (A-specific) (EAR5M6x), EC 1.3.1.9
   5-methyl-trans-hex-2-enoyl-ACP + H+ + NADH → 5-methyl-hexanoyl-ACP + NAD+  (cytosol)
   Genes: ECP03052609_RS07650

7. 5-methyl-hexanoyl-ACPmalonyl-[acyl-carrier-protein] C-acyltransferase (decarboxylating) (3OAS5M6), EC 2.3.1.41
   5-methyl-hexanoyl-ACP + H+ + Malonyl-[acyl-carrier protein] → 7-methyl-3-oxo-octanoyl-ACP + acyl carrier protein + CO2  (cytosol)
   Genes: ECP03052609_RS06670 and ECP03052609_RS06690

8. 7-methyl-3-oxo-octanoyl-ACPNADP+ oxidoreductase (3OAR7M8), EC 1.1.1.100
   7-methyl-3-oxo-octanoyl-ACP + H+ + NADPH ⇌ 7-methyl-3-hydroxy-octanoyl-ACP + NADP+  (cytosol)
   Genes: ECP03052609_RS06680 or ECP03052609_RS22755

9. 7-methyl-3-hydroxy-octanoyl-ACP hydro-lyase (3HAD7M8), EC 4.2.1.59
   7-methyl-3-hydroxy-octanoyl-ACP → 7-methyl-trans-oct-2-enoyl-ACP + H2O  (cytosol)

10. 7-methyl-trans-oct-2-enoyl-ACPNAD+ oxidoreductase (A-specific) (EAR7M8x), EC 1.3.1.9
   7-methyl-trans-oct-2-enoyl-ACP + H+ + NADH → 7-methyl-octanoyl-ACP + NAD+  (cytosol)
   Genes: ECP03052609_RS07650

11. 7-methyl-octanoyl-ACPmalonyl-[acyl-carrier-protein] C-acyltransferase (decarboxylating) (3OAS7M8), EC 2.3.1.41
   7-methyl-octanoyl-ACP + H+ + Malonyl-[acyl-carrier protein] → 9-methyl-3-oxo-decanoyl-ACP + acyl carrier protein + CO2  (cytosol)
   Genes: ECP03052609_RS06670 and ECP03052609_RS06690

12. 9-methyl-3-oxo-decanoyl-ACPNADP+ oxidoreductase (3OAR9M10), EC 1.1.1.100
   9-methyl-3-oxo-decanoyl-ACP + H+ + NADPH ⇌ 9-methyl-3-hydroxy-decanoyl-ACP + NADP+  (cytosol)
   Genes: ECP03052609_RS22755 or ECP03052609_RS06680

13. 9-methyl-3-hydroxy-decanoyl-ACP hydro-lyase (3HAD9M10), EC 4.2.1.59
   9-methyl-3-hydroxy-decanoyl-ACP → 9-methyl-trans-dec-2-enoyl-ACP + H2O  (cytosol)

14. 9-methyl-trans-dec-2-enoyl-ACPNAD+ oxidoreductase (A-specific) (EAR9M10x), EC 1.3.1.9
   9-methyl-trans-dec-2-enoyl-ACP + H+ + NADH → 9-methyl-decanoyl-ACP + NAD+  (cytosol)
   Genes: ECP03052609_RS07650

15. 9-methyl-decanoyl-ACPmalonyl-[acyl-carrier-protein] C-acyltransferase (decarboxylating) (3OAS9M10), EC 2.3.1.41
   9-methyl-decanoyl-ACP + H+ + Malonyl-[acyl-carrier protein] → 11-methyl-3-oxo-dodecanoyl-ACP + acyl carrier protein + CO2  (cytosol)
   Genes: ECP03052609_RS06670 and ECP03052609_RS06690

16. 11-methyl-3-oxo-dodecanoyl-ACPNADP+ oxidoreductase (3OAR11M12), EC 1.1.1.100
   11-methyl-3-oxo-dodecanoyl-ACP + H+ + NADPH ⇌ 11-methyl-3-hydroxy-dodecanoyl-ACP + NADP+  (cytosol)
   Genes: ECP03052609_RS22755 or ECP03052609_RS06680

17. 11-methyl-3-hydroxy-dodecanoyl-ACP hydro-lyase (3HAD11M12), EC 4.2.1.59
   11-methyl-3-hydroxy-dodecanoyl-ACP → 11-methyl-trans-dodec-2-enoyl-ACP + H2O  (cytosol)

18. 11-methyl-trans-dodec-2-enoyl-ACPNAD+ oxidoreductase (A-specific) (EAR11M12x), EC 1.3.1.9
   11-methyl-trans-dodec-2-enoyl-ACP + H+ + NADH → 11-methyl-dodecanoyl-ACP + NAD+  (cytosol)
   Genes: ECP03052609_RS07650

19. 11-methyl-dodecanoyl-ACPmalonyl-[acyl-carrier-protein] C-acyltransferase (decarboxylating) (3OAS11M12), EC 2.3.1.41
   11-methyl-dodecanoyl-ACP + H+ + Malonyl-[acyl-carrier protein] → 13-methyl-3-oxo-tetra-decanoyl-ACP + acyl carrier protein + CO2  (cytosol)
   Genes: ECP03052609_RS06670 and ECP03052609_RS06690

20. 13-methyl-3-oxo-tetra-decanoyl-ACPNADP+ oxidoreductase (3OAR13M14), EC 1.1.1.100
   13-methyl-3-oxo-tetra-decanoyl-ACP + H+ + NADPH ⇌ 13-methyl-3-hydroxy-tetra-decanoyl-ACP + NADP+  (cytosol)
   Genes: ECP03052609_RS06680 or ECP03052609_RS22755

21. 13-methyl-3-hydroxy-tetra-decanoyl-ACP hydro-lyase (3HAD13M14), EC 4.2.1.59
   13-methyl-3-hydroxy-tetra-decanoyl-ACP → 13-methyl-trans-tetra-dec-2-enoyl-ACP + H2O  (cytosol)

22. 13-methyl-trans-tetra-dec-2-enoyl-ACPNAD+ oxidoreductase (A-specific) (EAR13M14x), EC 1.3.1.9
   13-methyl-trans-tetra-dec-2-enoyl-ACP + H+ + NADH → 13-methyl-tetra-decanoyl-ACP + NAD+  (cytosol)
   Genes: ECP03052609_RS07650

23. 13-methyl-tetra-decanoyl-ACPmalonyl-[acyl-carrier-protein] C-acyltransferase (decarboxylating) (3OAS13M14), EC 2.3.1.41
   13-methyl-tetra-decanoyl-ACP + H+ + Malonyl-[acyl-carrier protein] → 15-methyl-3-oxo-hexa-decanoyl-ACP + acyl carrier protein + CO2  (cytosol)
   Genes: ECP03052609_RS06690 and ECP03052609_RS06670

24. 15-methyl-3-oxo-hexa-decanoyl-ACPNADP+ oxidoreductase (3OAR15M16), EC 1.1.1.100
   15-methyl-3-oxo-hexa-decanoyl-ACP + H+ + NADPH ⇌ 15-methyl-3-hydroxy-hexa-decanoyl-ACP + NADP+  (cytosol)
   Genes: ECP03052609_RS22755 or ECP03052609_RS06680

25. 15-methyl-3-hydroxy-hexa-decanoyl-ACP hydro-lyase (3HAD15M16), EC 4.2.1.59
   15-methyl-3-hydroxy-hexa-decanoyl-ACP → 15-methyl-trans-hexa-dec-2-enoyl-ACP + H2O  (cytosol)

26. 15-methyl-trans-hexa-dec-2-enoyl-ACPNAD+ oxidoreductase (A-specific) (EAR15M16x), EC 1.3.1.9
   15-methyl-trans-hexa-dec-2-enoyl-ACP + H+ + NADH → 15-methyl-hexa-decanoyl-ACP + NAD+  (cytosol)
   Genes: ECP03052609_RS07650

27. 4-methyl-3-oxo-hexanoyl-ACPmalonyl-[acyl-carrier-protein] C-acyltransferase (decarboxylating) (3OAS4M3O6), EC 2.3.1.41
   2-methylbutanoyl-ACP,2-methylbutyryl-ACP + H+ + Malonyl-[acyl-carrier protein] → 4-methyl-3-oxo-hexanoyl-ACP + acyl carrier protein + CO2  (cytosol)
   Genes: ECP03052609_RS06690 and ECP03052609_RS06670

28. 4-methyl-3-oxo-hexanoyl-ACPNADP+ oxidoreductase (3OAR4M6), EC 1.1.1.100
   4-methyl-3-oxo-hexanoyl-ACP + H+ + NADPH ⇌ 4-methyl-3-hydroxy-hexanoyl-ACP + NADP+  (cytosol)
   Genes: ECP03052609_RS06680 or ECP03052609_RS22755

29. 4-methyl-3-hydroxy-hexanoyl-ACP hydro-lyase (3HAD4M6), EC 4.2.1.59
   4-methyl-3-hydroxy-hexanoyl-ACP → 4-methyl-trans-hex-2-enoyl-ACP + H2O  (cytosol)

30. 4-methyl-trans-hex-2-enoyl-ACPNAD+ oxidoreductase (A-specific) (EAR4M6x), EC 1.3.1.9
   4-methyl-trans-hex-2-enoyl-ACP + H+ + NADH → 4-methyl-hexanoyl-ACP + NAD+  (cytosol)
   Genes: ECP03052609_RS07650

31. 4-methyl-hexanoyl-ACPmalonyl-[acyl-carrier-protein] C-acyltransferase (decarboxylating) (3OAS4M6), EC 2.3.1.41
   4-methyl-hexanoyl-ACP + H+ + Malonyl-[acyl-carrier protein] → 6-methyl-3-oxo-octanoyl-ACP + acyl carrier protein + CO2  (cytosol)
   Genes: ECP03052609_RS06690 and ECP03052609_RS06670

32. 6-methyl-3-oxo-octanoyl-ACPNADP+ oxidoreductase (3OAR6M8), EC 1.1.1.100
   6-methyl-3-oxo-octanoyl-ACP + H+ + NADPH ⇌ 6-methyl-3-hydroxy-octanoyl-ACP + NADP+  (cytosol)
   Genes: ECP03052609_RS06680 or ECP03052609_RS22755

33. 6-methyl-3-hydroxy-octanoyl-ACP hydro-lyase (3HAD6M8), EC 4.2.1.59
   6-methyl-3-hydroxy-octanoyl-ACP → 6-methyl-trans-oct-2-enoyl-ACP + H2O  (cytosol)

34. 6-methyl-trans-oct-2-enoyl-ACPNAD+ oxidoreductase (A-specific) (EAR6M8x), EC 1.3.1.9
   6-methyl-trans-oct-2-enoyl-ACP + H+ + NADH → 6-methyl-octanoyl-ACP + NAD+  (cytosol)
   Genes: ECP03052609_RS07650

35. 6-methyl-octanoyl-ACPmalonyl-[acyl-carrier-protein] C-acyltransferase (decarboxylating) (3OAS6M8), EC 2.3.1.41
   6-methyl-octanoyl-ACP + H+ + Malonyl-[acyl-carrier protein] → 8-methyl-3-oxo-decanoyl-ACP + acyl carrier protein + CO2  (cytosol)
   Genes: ECP03052609_RS06690 and ECP03052609_RS06670

36. 8-methyl-3-oxo-decanoyl-ACPNADP+ oxidoreductase (3OAR8M10), EC 1.1.1.100
   8-methyl-3-oxo-decanoyl-ACP + H+ + NADPH ⇌ 8-methyl-3-hydroxy-decanoyl-ACP + NADP+  (cytosol)
   Genes: ECP03052609_RS22755 or ECP03052609_RS06680

37. 8-methyl-3-hydroxy-decanoyl-ACP hydro-lyase (3HAD8M10), EC 4.2.1.59
   8-methyl-3-hydroxy-decanoyl-ACP → 8-methyl-trans-dec-2-enoyl-ACP + H2O  (cytosol)

38. 8-methyl-trans-dec-2-enoyl-ACPNAD+ oxidoreductase (A-specific) (EAR8M10x), EC 1.3.1.9
   8-methyl-trans-dec-2-enoyl-ACP + H+ + NADH → 8-methyl-decanoyl-ACP + NAD+  (cytosol)
   Genes: ECP03052609_RS07650

39. 8-methyl-decanoyl-ACPmalonyl-[acyl-carrier-protein] C-acyltransferase (decarboxylating) (3OAS8M10), EC 2.3.1.41
   8-methyl-decanoyl-ACP + H+ + Malonyl-[acyl-carrier protein] → 10-methyl-3-oxo-dodecanoyl-ACP + acyl carrier protein + CO2  (cytosol)
   Genes: ECP03052609_RS06670 and ECP03052609_RS06690

40. 10-methyl-3-oxo-dodecanoyl-ACPNADP+ oxidoreductase (3OAR10M12), EC 1.1.1.100
   10-methyl-3-oxo-dodecanoyl-ACP + H+ + NADPH ⇌ 10-methyl-3-hydroxy-dodecanoyl-ACP + NADP+  (cytosol)
   Genes: ECP03052609_RS22755 or ECP03052609_RS06680

41. 10-methyl-3-hydroxy-dodecanoyl-ACP hydro-lyase (3HAD10M12), EC 4.2.1.59
   10-methyl-3-hydroxy-dodecanoyl-ACP → 10-methyl-trans-dodec-2-enoyl-ACP + H2O  (cytosol)

42. 10-methyl-trans-dodec-2-enoyl-ACPNAD+ oxidoreductase (A-specific) (EAR10M12x), EC 1.3.1.9
   10-methyl-trans-dodec-2-enoyl-ACP + H+ + NADH → 10-methyl-dodecanoyl-ACP + NAD+  (cytosol)
   Genes: ECP03052609_RS07650

43. 10-methyl-dodecanoyl-ACPmalonyl-[acyl-carrier-protein] C-acyltransferase (decarboxylating) (3OAS10M12), EC 2.3.1.41
   10-methyl-dodecanoyl-ACP + H+ + Malonyl-[acyl-carrier protein] → 12-methyl-3-oxo-tetra-decanoyl-ACP + acyl carrier protein + CO2  (cytosol)
   Genes: ECP03052609_RS06690 and ECP03052609_RS06670

44. 12-methyl-3-oxo-tetra-decanoyl-ACPNADP+ oxidoreductase (3OAR12M14), EC 1.1.1.100
   12-methyl-3-oxo-tetra-decanoyl-ACP + H+ + NADPH ⇌ 12-methyl-3-hydroxy-tetra-decanoyl-ACP + NADP+  (cytosol)
   Genes: ECP03052609_RS06680 or ECP03052609_RS22755

45. 12-methyl-3-hydroxy-tetra-decanoyl-ACP hydro-lyase (3HAD12M14), EC 4.2.1.59
   12-methyl-3-hydroxy-tetra-decanoyl-ACP → 12-methyl-trans-tetra-dec-2-enoyl-ACP + H2O  (cytosol)

46. 12-methyl-trans-tetra-dec-2-enoyl-ACPNAD+ oxidoreductase (A-specific) (EAR12M14x), EC 1.3.1.9
   12-methyl-trans-tetra-dec-2-enoyl-ACP + H+ + NADH → 12-methyl-tetra-decanoyl-ACP + NAD+  (cytosol)
   Genes: ECP03052609_RS07650

47. 12-methyl-tetra-decanoyl-ACPmalonyl-[acyl-carrier-protein] C-acyltransferase (decarboxylating) (3OAS12M14), EC 2.3.1.41
   12-methyl-tetra-decanoyl-ACP + H+ + Malonyl-[acyl-carrier protein] → 14-methyl-3-oxo-hexa-decanoyl-ACP + acyl carrier protein + CO2  (cytosol)
   Genes: ECP03052609_RS06670 and ECP03052609_RS06690

48. 14-methyl-3-oxo-hexa-decanoyl-ACPNADP+ oxidoreductase (3OAR14M16), EC 1.1.1.100
   14-methyl-3-oxo-hexa-decanoyl-ACP + H+ + NADPH ⇌ 14-methyl-3-hydroxy-hexa-decanoyl-ACP + NADP+  (cytosol)
   Genes: ECP03052609_RS06680 or ECP03052609_RS22755

49. 14-methyl-3-hydroxy-hexa-decanoyl-ACP hydro-lyase (3HAD14M16), EC 4.2.1.59
   14-methyl-3-hydroxy-hexa-decanoyl-ACP → 14-methyl-trans-hexa-dec-2-enoyl-ACP + H2O  (cytosol)

50. 14-methyl-trans-hexa-dec-2-enoyl-ACPNAD+ oxidoreductase (A-specific) (EAR14M16x), EC 1.3.1.9
   14-methyl-trans-hexa-dec-2-enoyl-ACP + H+ + NADH → 14-methyl-hexa-decanoyl-ACP + NAD+  (cytosol)
   Genes: ECP03052609_RS07650

51. 10-methyl-trans-undec-2-enoyl-ACPNAD+ oxidoreductase (A-specific) (EAR10M11x), EC 1.3.1.9
   10-methyl-trans-undec-2-enoyl-ACP + H+ + NADH → 10-methyl-undecanoyl-ACP + NAD+  (cytosol)
   Genes: ECP03052609_RS07650

52. 10-methyl-undecanoyl-ACPmalonyl-[acyl-carrier-protein] C-acyltransferase (decarboxylating) (3OAS10M11), EC 2.3.1.41
   10-methyl-undecanoyl-ACP + H+ + Malonyl-[acyl-carrier protein] → 12-methyl-3-oxo-tridecanoyl-ACP + acyl carrier protein + CO2  (cytosol)
   Genes: ECP03052609_RS06690 and ECP03052609_RS06670

53. 12-methyl-3-oxo-tridecanoyl-ACPNADP+ oxidoreductase (3OAR12M13), EC 1.1.1.100
   12-methyl-3-oxo-tridecanoyl-ACP + H+ + NADPH ⇌ 12-methyl-3-hydroxy-tridecanoyl-ACP + NADP+  (cytosol)
   Genes: ECP03052609_RS06680 or ECP03052609_RS22755

54. 12-methyl-trans-tridec-2-enoyl-ACPNAD+ oxidoreductase (A-specific) (EAR12M13x), EC 1.3.1.9
   12-methyl-trans-tridec-2-enoyl-ACP + H+ + NADH → 12-methyl-tridecanoyl-ACP + NAD+  (cytosol)
   Genes: ECP03052609_RS07650

55. 12-methyl-tridecanoyl-ACPmalonyl-[acyl-carrier-protein] C-acyltransferase (decarboxylating) (3OAS12M13), EC 2.3.1.41
   12-methyl-tridecanoyl-ACP + H+ + Malonyl-[acyl-carrier protein] → 14-methyl-3-oxo-pentadecanoyl-ACP + acyl carrier protein + CO2  (cytosol)
   Genes: ECP03052609_RS06670 and ECP03052609_RS06690

56. 14-methyl-3-oxo-pentadecanoyl-ACPNADP+ oxidoreductase (3OAR14M15), EC 1.1.1.100
   14-methyl-3-oxo-pentadecanoyl-ACP + H+ + NADPH ⇌ 14-methyl-3-hydroxy-pentadecanoyl-ACP + NADP+  (cytosol)
   Genes: ECP03052609_RS06680 or ECP03052609_RS22755

57. 14-methyl-trans-pentadec-2-enoyl-ACPNAD+ oxidoreductase (A-specific) (EAR14M15x), EC 1.3.1.9
   14-methyl-trans-pentadec-2-enoyl-ACP + H+ + NADH → 14-methyl-pentadecanoyl-ACP + NAD+  (cytosol)
   Genes: ECP03052609_RS07650

58. 4-methyl-trans-pent-2-enoyl-ACPNAD+ oxidoreductase (A-specific) (EAR4M5x), EC 1.3.1.9
   4-methyl-trans-pent-2-enoyl-ACP + H+ + NADH → 4-methyl-pentanoyl-ACP + NAD+  (cytosol)
   Genes: ECP03052609_RS07650

59. 4-methyl-pentanoyl-ACPmalonyl-[acyl-carrier-protein] C-acyltransferase (decarboxylating) (3OAS4M5), EC 2.3.1.41
   4-methyl-pentanoyl-ACP + H+ + Malonyl-[acyl-carrier protein] → 6-methyl-3-oxo-heptanoyl-ACP + acyl carrier protein + CO2  (cytosol)
   Genes: ECP03052609_RS06690 and ECP03052609_RS06670

60. 6-methyl-3-oxo-heptanoyl-ACPNADP+ oxidoreductase (3OAR6M7), EC 1.1.1.100
   6-methyl-3-oxo-heptanoyl-ACP + H+ + NADPH ⇌ 6-methyl-3-hydroxy-heptanoyl-ACP + NADP+  (cytosol)
   Genes: ECP03052609_RS06680 or ECP03052609_RS22755

61. 6-methyl-trans-hept-2-enoyl-ACPNAD+ oxidoreductase (A-specific) (EAR6M7x), EC 1.3.1.9
   6-methyl-trans-hept-2-enoyl-ACP + H+ + NADH → 6-methyl-heptanoyl-ACP + NAD+  (cytosol)
   Genes: ECP03052609_RS07650

62. 6-methyl-heptanoyl-ACPmalonyl-[acyl-carrier-protein] C-acyltransferase (decarboxylating) (3OAS6M7), EC 2.3.1.41
   6-methyl-heptanoyl-ACP + H+ + Malonyl-[acyl-carrier protein] → 8-methyl-3-oxo-nonanoyl-ACP + acyl carrier protein + CO2  (cytosol)
   Genes: ECP03052609_RS06690 and ECP03052609_RS06670

63. 8-methyl-3-oxo-nonanoyl-ACPNADP+ oxidoreductase (3OAR8M9), EC 1.1.1.100
   8-methyl-3-oxo-nonanoyl-ACP + H+ + NADPH ⇌ 8-methyl-3-hydroxy-nonanoyl-ACP + NADP+  (cytosol)
   Genes: ECP03052609_RS06680 or ECP03052609_RS22755

64. 8-methyl-trans-non-2-enoyl-ACPNAD+ oxidoreductase (A-specific) (EAR8M9x), EC 1.3.1.9
   8-methyl-trans-non-2-enoyl-ACP + H+ + NADH → 8-methyl-nonanoyl-ACP + NAD+  (cytosol)
   Genes: ECP03052609_RS07650

65. 8-methyl-nonanoyl-ACPmalonyl-[acyl-carrier-protein] C-acyltransferase (decarboxylating) (3OAS8M9), EC 2.3.1.41
   8-methyl-nonanoyl-ACP + H+ + Malonyl-[acyl-carrier protein] → 10-methyl-3-oxo-undecanoyl-ACP + acyl carrier protein + CO2  (cytosol)
   Genes: ECP03052609_RS06690 and ECP03052609_RS06670

66. 10-methyl-3-oxo-undecanoyl-ACPNADP+ oxidoreductase (3OAR10M11), EC 1.1.1.100
   10-methyl-3-oxo-undecanoyl-ACP + H+ + NADPH ⇌ 10-methyl-3-hydroxy-undecanoyl-ACP + NADP+  (cytosol)
   Genes: ECP03052609_RS06680 or ECP03052609_RS22755

67. 3-hydroxyacyl-CoA dehydratase (3-hydroxyisobutyryl-CoA) (ECOAH12), EC 4.2.1.17
   2-Methylprop-2-enoyl-CoA + H2O → (S)-3-Hydroxyisobutyryl-CoA  (cytosol)
   Genes: ECP03052609_RS20765 or ECP03052609_RS12830

68. 3-hydroxyacyl-CoA ((R)-3-hydroxybutanoyl-CoA) (ECOAH1R), EC 4.2.1.55
   (R)-3-hydroxybutanoyl-CoA(4-) ⇌ crotonoyl-CoA(4-) + H2O  (cytosol)
   Genes: ECP03052609_RS22745

69. 3-hydroxyacyl-CoA dehydratase (3-hydroxybutanoyl-CoA) (ECOAH1), EC 4.2.1.17
   (S)-3-hydroxybutanoyl-CoA(4-) ⇌ crotonoyl-CoA(4-) + H2O  (cytosol)
   Genes: ECP03052609_RS12830 or ECP03052609_RS20765

70. 2-Methylprop-2-enoyl-CoA (2-Methylbut-2-enoyl-CoA) (ECOAH9), EC 4.2.1.17
   2-methylcrotonoyl-CoA(4-) + H2O ⇌ (2S,3S)-3-hydroxy-2-methylbutanoyl-CoA(4-)  (cytosol)
   Genes: ECP03052609_RS20765 or ECP03052609_RS12830

71. 3-hydroxyacyl-CoA dehydrogenase (2-Methylacetoacetyl-CoA) (HACD9), EC 1.1.1.35
   (2S,3S)-3-hydroxy-2-methylbutanoyl-CoA(4-) + NAD+ ⇌ 2-methylacetoacetyl-CoA(4-) + H+ + NADH  (cytosol)
   Genes: unknown gene and (ECP03052609_RS12830 or ECP03052609_RS20765)

72. Fatty-Acid- Coenzyme A Ligase (Tetradecanoate) (FACOAL140i), EC 6.2.1.3
   ATP + CoA + tetradecanoate (n-C14:0) → AMP + Diphosphate + Tetradecanoyl-CoA (n-C14:0CoA)  (cytosol)
   Genes: ECP03052609_RS10080

73. C160 Fatty Acid Activation (FACOAL160i), EC 6.2.1.3
   ATP + CoA + Hexadecanoate (n-C16:0) → AMP + Palmitoyl-CoA (n-C16:0CoA) + Diphosphate  (cytosol)
   Genes: ECP03052609_RS10080

74. Fatty-Acid- Coenzyme A Ligase (Hexadecenoate) (FACOAL161)
   ATP + CoA + Hexadecenoate (n-C16:1) ⇌ AMP + Hexadecenoyl-CoA (n-C16:1CoA) + Diphosphate  (cytosol)
   Genes: ECP03052609_RS10080

75. C180 Fatty Acid Activation (FACOAL180i), EC 6.2.1.3
   ATP + CoA + octadecanoate (n-C18:0) → AMP + Diphosphate + Stearoyl-CoA (n-C18:0CoA)  (cytosol)
   Genes: ECP03052609_RS10080

76. C181 Fatty Acid Activation (FACOAL181i), EC 6.2.1.3
   ATP + CoA + octadecenoate (n-C18:1) → AMP + Octadecenoyl-CoA (n-C18:1CoA) + Diphosphate  (cytosol)
   Genes: ECP03052609_RS10080

77. fatty-acid--CoA ligase (ANTEISO15) (FACOALAI15), EC 6.2.1.3
   ATP + CoA + Fatty acid (Anteiso-C15:0) ⇌ fa4coa,Anteiso-C15:0 CoA Anteisopentadecanoyl-CoA + AMP + Diphosphate  (cytosol)
   Genes: ECP03052609_RS10080

78. fatty-acid--CoA ligase (ANTEISO17) (FACOALAI17), EC 6.2.1.3
   ATP + CoA + Fatty acid (Anteiso-C17:0) ⇌ fa12coa,Anteiso-C17:0 CoA Anteisoheptadecanoyl-CoA + AMP + Diphosphate  (cytosol)
   Genes: ECP03052609_RS10080

79. fatty-acid--CoA ligase (ISO14) (FACOALI14), EC 6.2.1.3
   ATP + CoA + Fatty acid (Iso-C14:0) ⇌ AMP + fa1coa,Iso-C14:0 CoA Isotetradecanoyl-CoA + Diphosphate  (cytosol)
   Genes: ECP03052609_RS10080

80. fatty-acid--CoA ligase (ISO15) (FACOALI15), EC 6.2.1.3
   ATP + CoA + Fatty acid (Iso-C15:0) ⇌ AMP + fa3coa,Iso-C15:0 CoA Isopentadecanoyl-CoA + Diphosphate  (cytosol)
   Genes: ECP03052609_RS10080

81. fatty-acid--CoA ligase (ISO16) (FACOALI16), EC 6.2.1.3
   ATP + CoA + Fatty acid (iso-C16:0) ⇌ AMP + fa6coa,Iso-C16:0 CoA Isohexadecanoyl-CoA + Diphosphate  (cytosol)
   Genes: ECP03052609_RS10080

82. fatty-acid--CoA ligase (ISO17) (FACOALI17), EC 6.2.1.3
   ATP + CoA + Fatty acid (Iso-C17:0) ⇌ AMP + fa11coa, Iso-C17:0 CoA Isoheptadecanoyl-CoA + Diphosphate  (cytosol)
   Genes: ECP03052609_RS10080

83. 3-hydroxyacyl-CoA dehydrogenase (acetoacetyl-CoA) (HACD1), EC 1.1.1.35
   Acetoacetyl-CoA + H+ + NADH ⇌ (S)-3-hydroxybutanoyl-CoA(4-) + NAD+  (cytosol)
   Genes: (ECP03052609_RS20765 or ECP03052609_RS12830) and unknown gene

84. 3-hydroxyacyl-CoA dehydrogenase (3-oxohexanoyl-CoA) (HACD2), EC 1.1.1.35
   3-Oxohexanoyl-CoA + H+ + NADH ⇌ (S)-3-Hydroxyhexanoyl-CoA + NAD+  (cytosol)
   Genes: (ECP03052609_RS20765 or ECP03052609_RS12830) and unknown gene

85. 3-hydroxyacyl-CoA dehydrogenase (3-oxooctanoyl-CoA) (HACD3), EC 1.1.1.35
   3-Oxooctanoyl-CoA + H+ + NADH ⇌ (S)-3-Hydroxyoctanoyl-CoA + NAD+  (cytosol)
   Genes: unknown gene and (ECP03052609_RS12830 or ECP03052609_RS20765)

86. 3-hydroxyacyl-CoA dehydratase (3-hydroxyoctanoyl-CoA) (ECOAH3), EC 4.2.1.17
   (S)-3-Hydroxyoctanoyl-CoA ⇌ H2O + trans-Oct-2-enoyl-CoA  (cytosol)
   Genes: ECP03052609_RS12830 or ECP03052609_RS20765

87. 3-hydroxyacyl-CoA dehydrogenase (3-oxodecanoyl-CoA) (HACD4), EC 1.1.1.35
   3-Oxodecanoyl-CoA + H+ + NADH ⇌ (S)-3-Hydroxydecanoyl-CoA + NAD+  (cytosol)
   Genes: unknown gene and (ECP03052609_RS20765 or ECP03052609_RS12830)

88. 3-hydroxyacyl-CoA dehydratase (3-hydroxydecanoyl-CoA) (ECOAH4), EC 4.2.1.17
   (S)-3-Hydroxydecanoyl-CoA ⇌ trans-Dec-2-enoyl-CoA + H2O  (cytosol)
   Genes: ECP03052609_RS20765 or ECP03052609_RS12830

89. 3-hydroxyacyl-CoA dehydrogenase (3-oxododecanoyl-CoA) (HACD5), EC 1.1.1.35
   3-Oxododecanoyl-CoA + H+ + NADH ⇌ (S)-3-Hydroxydodecanoyl-CoA + NAD+  (cytosol)
   Genes: unknown gene and (ECP03052609_RS12830 or ECP03052609_RS20765)

90. 3-hydroxyacyl-CoA dehydratase (3-hydroxydodecanoyl-CoA) (ECOAH5), EC 4.2.1.17
   (S)-3-Hydroxydodecanoyl-CoA ⇌ trans-Dodec-2-enoyl-CoA + H2O  (cytosol)
   Genes: ECP03052609_RS12830 or ECP03052609_RS20765

91. 3-hydroxyacyl-CoA dehydrogenase (3-oxotetradecanoyl-CoA) (HACD6), EC 1.1.1.35
   3-Oxotetradecanoyl-CoA + H+ + NADH ⇌ (S)-3-Hydroxytetradecanoyl-CoA + NAD+  (cytosol)
   Genes: unknown gene and (ECP03052609_RS20765 or ECP03052609_RS12830)

92. 3-hydroxyacyl-CoA dehydratase (3-hydroxytetradecanoyl-CoA) (ECOAH6), EC 4.2.1.17
   (S)-3-Hydroxytetradecanoyl-CoA ⇌ H2O + trans-Tetradec-2-enoyl-CoA  (cytosol)
   Genes: ECP03052609_RS20765 or ECP03052609_RS12830

93. 3-hydroxyacyl-CoA dehydrogenase (3-oxohexadecanoyl-CoA) (HACD7), EC 1.1.1.35
   3-oxopalmitoyl-CoA(4-) + H+ + NADH ⇌ (S)-3-Hydroxyhexadecanoyl-CoA + NAD+  (cytosol)
   Genes: unknown gene and (ECP03052609_RS12830 or ECP03052609_RS20765)

94. 3-hydroxyacyl-CoA dehydratase (3-hydroxyhexadecanoyl-CoA) (ECOAH7), EC 4.2.1.17
   (S)-3-Hydroxyhexadecanoyl-CoA ⇌ H2O + trans-Hexadec-2-enoyl-CoA  (cytosol)
   Genes: ECP03052609_RS20765 or ECP03052609_RS12830

95. 3-hydroxyadipyl-CoA dehydrogenase (NADH) (HADPCOADH3), EC 1.1.1.35
   (3S)-3-Hydroxyadipyl-CoA + NAD+ → H+ + NADH + 3-Oxoadipyl-CoA  (cytosol)
   Genes: unknown gene and (ECP03052609_RS20765 or ECP03052609_RS12830)

96. beta-ketoacyl-ACP synthase (KAS14), EC 2.3.1.41
   Acetyl-ACP + H+ + Malonyl-[acyl-carrier protein] → acyl carrier protein + Acetoacetyl-ACP + CO2  (cytosol)
   Genes: (ECP03052609_RS06670 and ECP03052609_RS06690) or ECP03052609_RS12735

97. 3-oxoacyl-[acyl-carrier-protein] reductase (n-C4:0) (3OAR40), EC 1.1.1.100
   Acetoacetyl-ACP + H+ + NADPH ⇌ (3R)-3-Hydroxyacyl-[acyl-carrier protein] + NADP+  (cytosol)
   Genes: ECP03052609_RS06680 or ECP03052609_RS22755

98. 3-hydroxyacyl-[acyl-carrier-protein] dehydratase (n-C4:0) (3HAD40), EC 4.2.1.59
   (3R)-3-Hydroxyacyl-[acyl-carrier protein] → But-2-enoyl-[acyl-carrier protein] + H2O  (cytosol)

99. enoyl-[acyl-carrier-protein] reductase (NADH) (n-C4:0) (EAR40x), EC 1.3.1.9
   But-2-enoyl-[acyl-carrier protein] + H+ + NADH → Butyryl-ACP (n-C4:0ACP) + NAD+  (cytosol)
   Genes: ECP03052609_RS07650

100. 3-oxoacyl-[acyl-carrier-protein] synthase (n-C6:0) (3OAS60), EC 2.3.1.41
   Butyryl-ACP (n-C4:0ACP) + H+ + Malonyl-[acyl-carrier protein] → 3-Oxohexanoyl-[acyl-carrier protein] + acyl carrier protein + CO2  (cytosol)
   Genes: (ECP03052609_RS06690 and ECP03052609_RS06670) or ECP03052609_RS12735

101. 3-oxoacyl-[acyl-carrier-protein] reductase (n-C6:0) (3OAR60), EC 1.1.1.100
   3-Oxohexanoyl-[acyl-carrier protein] + H+ + NADPH ⇌ (R)-3-Hydroxyhexanoyl-[acyl-carrier protein] + NADP+  (cytosol)
   Genes: ECP03052609_RS22755 or ECP03052609_RS06680

102. 3-hydroxyacyl-[acyl-carrier-protein] dehydratase (n-C6:0) (3HAD60), EC 4.2.1.59
   (R)-3-Hydroxyhexanoyl-[acyl-carrier protein] → H2O + trans-Hex-2-enoyl-[acyl-carrier protein]  (cytosol)

103. enoyl-[acyl-carrier-protein] reductase (NADH) (n-C6:0) (EAR60x), EC 1.3.1.9
   H+ + NADH + trans-Hex-2-enoyl-[acyl-carrier protein] → Hexanoyl-ACP (n-C6:0ACP) + NAD+  (cytosol)
   Genes: ECP03052609_RS07650

104. 3-oxoacyl-[acyl-carrier-protein] synthase (n-C8:0) (3OAS80), EC 2.3.1.41
   H+ + Hexanoyl-ACP (n-C6:0ACP) + Malonyl-[acyl-carrier protein] → 3-Oxooctanoyl-[acyl-carrier protein] + acyl carrier protein + CO2  (cytosol)
   Genes: (ECP03052609_RS06690 and ECP03052609_RS06670) or ECP03052609_RS12735

105. 3-oxoacyl-[acyl-carrier-protein] reductase (n-C8:0) (3OAR80), EC 1.1.1.100
   3-Oxooctanoyl-[acyl-carrier protein] + H+ + NADPH ⇌ (R)-3-Hydroxyoctanoyl-[acyl-carrier protein] + NADP+  (cytosol)
   Genes: ECP03052609_RS22755 or ECP03052609_RS06680

106. 3-hydroxyacyl-[acyl-carrier-protein] dehydratase (n-C8:0) (3HAD80), EC 4.2.1.59
   (R)-3-Hydroxyoctanoyl-[acyl-carrier protein] → H2O + trans-Oct-2-enoyl-[acyl-carrier protein]  (cytosol)

107. enoyl-[acyl-carrier-protein] reductase (NADH) (n-C8:0) (EAR80x), EC 1.3.1.9
   H+ + NADH + trans-Oct-2-enoyl-[acyl-carrier protein] → NAD+ + Octanoyl-ACP (n-C8:0ACP)  (cytosol)
   Genes: ECP03052609_RS07650

108. 3-oxoacyl-[acyl-carrier-protein] synthase (n-C10:0) (3OAS100), EC 2.3.1.41
   H+ + Malonyl-[acyl-carrier protein] + Octanoyl-ACP (n-C8:0ACP) → 3-Oxodecanoyl-[acyl-carrier protein] + acyl carrier protein + CO2  (cytosol)
   Genes: (ECP03052609_RS06690 and ECP03052609_RS06670) or ECP03052609_RS12735

109. 3-oxoacyl-[acyl-carrier-protein] reductase (n-C10:0) (3OAR100), EC 1.1.1.100
   3-Oxodecanoyl-[acyl-carrier protein] + H+ + NADPH ⇌ (R)-3-Hydroxydecanoyl-[acyl-carrier protein] + NADP+  (cytosol)
   Genes: ECP03052609_RS22755 or ECP03052609_RS06680

110. 3-hydroxyacyl-[acyl-carrier-protein] dehydratase (n-C10:0) (3HAD100), EC 4.2.1.59
   (R)-3-Hydroxydecanoyl-[acyl-carrier protein] → H2O + trans-Dec-2-enoyl-[acyl-carrier protein]  (cytosol)

111. enoyl-[acyl-carrier-protein] reductase (NADH) (n-C10:0) (EAR100x), EC 1.3.1.9
   H+ + NADH + trans-Dec-2-enoyl-[acyl-carrier protein] → Decanoyl-ACP (n-C10:0ACP) + NAD+  (cytosol)
   Genes: ECP03052609_RS07650

112. 3-oxoacyl-[acyl-carrier-protein] synthase (n-C12:0) (3OAS120), EC 2.3.1.41
   Decanoyl-ACP (n-C10:0ACP) + H+ + Malonyl-[acyl-carrier protein] → 3-Oxododecanoyl-[acyl-carrier protein] + acyl carrier protein + CO2  (cytosol)
   Genes: (ECP03052609_RS06670 and ECP03052609_RS06690) or ECP03052609_RS12735

113. 3-oxoacyl-[acyl-carrier-protein] reductase (n-C12:0) (3OAR120), EC 1.1.1.100
   3-Oxododecanoyl-[acyl-carrier protein] + H+ + NADPH ⇌ (R)-3-Hydroxydodecanoyl-[acyl-carrier protein] + NADP+  (cytosol)
   Genes: ECP03052609_RS22755 or ECP03052609_RS06680

114. 3-hydroxyacyl-[acyl-carrier-protein] dehydratase (n-C12:0) (3HAD120), EC 4.2.1.59
   (R)-3-Hydroxydodecanoyl-[acyl-carrier protein] → H2O + trans-Dodec-2-enoyl-[acyl-carrier protein]  (cytosol)

115. enoyl-[acyl-carrier-protein] reductase (NADH) (n-C12:0) (EAR120x), EC 1.3.1.9
   H+ + NADH + trans-Dodec-2-enoyl-[acyl-carrier protein] → Dodecanoyl-ACP (n-C12:0ACP) + NAD+  (cytosol)
   Genes: ECP03052609_RS07650

116. 3-oxoacyl-[acyl-carrier-protein] synthase (n-C14:0) (3OAS140), EC 2.3.1.41
   Dodecanoyl-ACP (n-C12:0ACP) + H+ + Malonyl-[acyl-carrier protein] → 3-Oxotetradecanoyl-[acyl-carrier protein] + acyl carrier protein + CO2  (cytosol)
   Genes: (ECP03052609_RS06670 and ECP03052609_RS06690) or ECP03052609_RS12735

117. 3-oxoacyl-[acyl-carrier-protein] reductase (n-C14:0) (3OAR140), EC 1.1.1.100
   3-Oxotetradecanoyl-[acyl-carrier protein] + H+ + NADPH ⇌ (R)-3-Hydroxytetradecanoyl-[acyl-carrier protein] + NADP+  (cytosol)
   Genes: ECP03052609_RS22755 or ECP03052609_RS06680

118. 3-hydroxyacyl-[acyl-carrier-protein] dehydratase (n-C14:0) (3HAD140), EC 4.2.1.59
   (R)-3-Hydroxytetradecanoyl-[acyl-carrier protein] → H2O + trans-Tetradec-2-enoyl-[acyl-carrier protein]  (cytosol)

119. enoyl-[acyl-carrier-protein] reductase (NADH) (n-C14:0) (EAR140x), EC 1.3.1.9
   H+ + NADH + trans-Tetradec-2-enoyl-[acyl-carrier protein] → Myristoyl-ACP (n-C14:0ACP) + NAD+  (cytosol)
   Genes: ECP03052609_RS07650

120. 3-oxoacyl-[acyl-carrier-protein] synthase (n-C16:0) (3OAS160), EC 2.3.1.41
   H+ + Malonyl-[acyl-carrier protein] + Myristoyl-ACP (n-C14:0ACP) → 3-Oxohexadecanoyl-[acyl-carrier protein] + acyl carrier protein + CO2  (cytosol)
   Genes: (ECP03052609_RS06670 and ECP03052609_RS06690) or ECP03052609_RS12735

121. 3-oxoacyl-[acyl-carrier-protein] reductase (n-C16:0) (3OAR160), EC 1.1.1.100
   3-Oxohexadecanoyl-[acyl-carrier protein] + H+ + NADPH ⇌ R-3-hydroxypalmitoyl-[acyl-carrier protein] + NADP+  (cytosol)
   Genes: ECP03052609_RS06680 or ECP03052609_RS22755

122. 3-hydroxyacyl-[acyl-carrier-protein] dehydratase (n-C16:0) (3HAD160), EC 4.2.1.59
   R-3-hydroxypalmitoyl-[acyl-carrier protein] → H2O + trans-Hexadec-2-enoyl-[acyl-carrier protein]  (cytosol)

123. enoyl-[acyl-carrier-protein] reductase (NADH) (n-C16:0) (EAR160x), EC 1.3.1.9
   H+ + NADH + trans-Hexadec-2-enoyl-[acyl-carrier protein] → NAD+ + Palmitoyl-ACP (n-C16:0ACP)  (cytosol)
   Genes: ECP03052609_RS07650

124. 3-oxoacyl-[acyl-carrier-protein] synthase (n-C18:0) (3OAS180), EC 2.3.1.41
   H+ + Malonyl-[acyl-carrier protein] + Palmitoyl-ACP (n-C16:0ACP) → 3-Oxooctadecanoyl-[acyl-carrier protein] + acyl carrier protein + CO2  (cytosol)
   Genes: ECP03052609_RS06670 and ECP03052609_RS06690

125. 3-oxoacyl-[acyl-carrier-protein] reductase (n-C18:0) (3OAR180), EC 1.1.1.100
   3-Oxooctadecanoyl-[acyl-carrier protein] + H+ + NADPH ⇌ (R)-3-Hydroxyoctadecanoyl-[acyl-carrier protein] + NADP+  (cytosol)
   Genes: ECP03052609_RS22755 or ECP03052609_RS06680

126. 3-hydroxyacyl-[acyl-carrier-protein] dehydratase (n-C18:0) (3HAD180), EC 4.2.1.59
   (R)-3-Hydroxyoctadecanoyl-[acyl-carrier protein] → H2O + trans-octadec-2-enoyl-[acyl-carrier protein]  (cytosol)

127. enoyl-[acyl-carrier-protein] reductase (NADH) (n-C18:0) (EAR180x), EC 1.3.1.9
   H+ + NADH + trans-octadec-2-enoyl-[acyl-carrier protein] → NAD+ + Octadecanoyl-ACP (n-C18:0ACP)  (cytosol)
   Genes: ECP03052609_RS07650

Genes: ECP03052609_RS22755, ECP03052609_RS06680, ECP03052609_RS06690, ECP03052609_RS06670, ECP03052609_RS12735, ECP03052609_RS07650, ECP03052609_RS12830, ECP03052609_RS20765, ECP03052609_RS22745, ECP03052609_RS10080